Pathway: C5-Branched dibasic acid metabolism - Agrobacterium vitis VAR03-1
KEGG pathway avf00660
Organism: Agrobacterium vitis VAR03-1 (Prokaryotes > Bacteria > Alphaproteobacteria > Agrobacterium)
Genes are placed on KEGG's reference pathway by orthology. The organism may not use every step.
Only part of this genome's gene assignments is listed here.
Class: Metabolism > Carbohydrate metabolism

Isoleucine biosynthesis, pyruvate => 2-oxobutanoate (module M00535, partly present):
Step 1: Pyruvate => (R)-2-Methylmalate. Reaction R07399.
Step 2: (R)-2-Methylmalate <=> 2-Methylmaleate. (R)-2-Methylmalate <=> 2-Methylmaleate + H2O (R03896, EC 4.2.1.35). Catalysed by 3-isopropylmalate/(R)-2-methylmalate dehydratase large subunit: leuC (RvVAR031_02320); 3-isopropylmalate/(R)-2-methylmalate dehydratase small subunit: leuD (RvVAR031_03450).
Step 3: 2-Methylmaleate <=> D-erythro-3-Methylmalate. 2-Methylmaleate + H2O <=> D-erythro-3-Methylmalate (R03898, EC 4.2.1.35). Catalysed by 3-isopropylmalate/(R)-2-methylmalate dehydratase large subunit: leuC; 3-isopropylmalate/(R)-2-methylmalate dehydratase small subunit: leuD.
Step 4: D-erythro-3-Methylmalate <=> 2-Oxobutanoate. 2-Oxobutanoate + CO2 + NADH + H+ <=> D-erythro-3-Methylmalate + NAD+ (R00994, EC 1.1.1.85). Catalysed by 3-isopropylmalate dehydrogenase: leuB (RvVAR031_03460).

Further reactions:
* Pyruvate => Parapyruvate. Parapyruvate <=> 2 Pyruvate (R00008, EC 4.1.3.17). Catalysed by 4-hydroxy-4-methyl-2-oxoglutarate aldolase: RvVAR031_pl04270.
* Pyruvate => (S)-2-Acetolactate. (S)-2-Acetolactate + CO2 <=> 2 Pyruvate (R00226, EC 2.2.1.6). Catalysed by acetolactate synthase I/II/III large subunit: ilvI (RvVAR031_23530), iivG (RvVAR031_24520); acetolactate synthase I/III small subunit: ilvH (RvVAR031_23520).
* Itaconate <=> Itaconyl-CoA. ATP + Itaconate + CoA <=> ADP + Orthophosphate + Itaconyl-CoA (R02404, EC 6.2.1.5). Catalysed by succinyl-CoA synthetase alpha subunit: sucD (RvVAR031_01530); succinyl-CoA synthetase beta subunit: sucC (RvVAR031_01550).
